SRR9274816.asm1 (Gibbons-Lab/2021_microbiome_course_data): Nucleotide Metabolism
Organism: an organism or community that the file does not name
13 reactions and 11 genes.
The model file names no subsystems; reactions are grouped by the subsystem or pathway that their identifiers have in BiGG, VMH, KEGG or MetaCyc, so a group may be only a fragment of its pathway.

1. Adenylate kinase (Inorganic triphosphate) (ADK2), EC 2.7.4.3
   AMP + Inorganic triphosphate <=> ADP + Diphosphate  (cytosol)
   Genes: k141_15_86
   MetaNetX MNXR95451

2. Adenylate kinase (Inorganic triphosphate) (ADK2_1)
   AMP + Inorganic triphosphate <=> ADP + Diphosphate  (cytosol)
   Genes: k141_15_86

3. NCAIR synthetase and NCAIR mutase (AIRC4)
   5-amino-1-(5-phospho-D-ribosyl)imidazole + ATP + Bicarbonate => 5-amino-1-(5-phospho-D-ribosyl)imidazole-4-carboxylate + ADP + H+ + Phosphate  (cytosol)
   Genes: k141_44_153 and k141_44_154

4. Aspartate carbamoyltransferase (ASPCT_2)
   L-Aspartate + Carbamoyl phosphate => N-Carbamoyl-L-aspartate + H+ + Phosphate  (cytosol)
   Genes: k141_46_110

5. CMP deaminase (CMPDAi), EC 3.5.4.12
   CMP + H2O + H+ => Ammonium + UMP  (cytosol)
   Genes: k141_44_255
   MetaNetX MNXR96803

6. CTP synthase  NH3 (CTPS1), EC 6.3.4.2
   ATP + Ammonium + UTP => ADP + CTP + 2 H+ + Phosphate  (cytosol)
   Genes: k141_46_57
   Rhea 16597, 16598; KEGG R00571; MetaNetX MNXR96944

7. Dihydoorotic acid dehydrogenase NAD (DHORD6)
   (S)-Dihydroorotate + NAD+ => H+ + NADH + Orotate  (cytosol)
   Genes: k141_46_115

8. Deoxyuridine kinase (ATP:Deoxyuridine) (DURIK1_1)
   ATP + Deoxyuridine => ADP + DUMP + H+  (cytosol)

9. Glutamyl-tRNA synthetase (GLUTRS_3)
   ATP + L-Glutamate + TRNA (Glu) => AMP + L-Glutamyl-tRNA(Glu) + Diphosphate  (cytosol)
   Genes: k141_49_5

10. 5-Methylcytosine aminohydrolase (MCSNAH), EC 3.5.4.1
   5-Methylcytosine + H2O + H+ => Ammonium + Thymine  (cytosol)
   Genes: k141_8_9
   Rhea 30759, 30760; KEGG R01411; MetaNetX MNXR101425

11. NAD kinase dTTP (NADKd)
   DTTP + NAD+ <=> DTDP + NADP+ + H+  (cytosol)
   Genes: k141_50_30

12. Purine-nucleoside phosphorylase (Xanthosine) (PUNP7_1)
   Phosphate + Xanthosine <=> Alpha-D-Ribose 1-phosphate + Xanthine  (cytosol)

13. ITP cytidine 5'-phosphotransferase (UUPP)
   Cytidine + ITP => CMP + IDP + H+  (cytosol)
   Genes: k141_46_165

Genes: k141_15_86, k141_44_153, k141_44_154, k141_46_110, k141_44_255, k141_46_57, k141_46_115, k141_49_5, k141_8_9, k141_50_30, k141_46_165